One subsystem of Alcanivorax-pacificus (paromita98/RECONSTRUCTION-OF-GENOME-SCALE-METABOLIC-MODEL), a genome-scale metabolic model of Isoalcanivorax pacificus: 47 reactions.

1. Butanoate:CoA ligase (AMP-forming), EC 6.2.1.3
   ATP + CoA + Butyrate → PPi + H+ + AMP + Butyryl-CoA  (cytosol)
   KEGG R01176; MetaNetX MNXR106852

2. FACOAL140(ISO), EC 6.2.1.3
   ATP + CoA + fa1 → PPi + AMP + fa1coa  (cytosol)

3. FACOAL150(anteiso), EC 6.2.1.3
   ATP + CoA + fa4 → PPi + AMP + fa4coa  (cytosol)

4. FACOAL150(ISO), EC 6.2.1.3
   ATP + CoA + fa3 → PPi + AMP + fa3coa  (cytosol)

5. FACOAL160(ISO), EC 6.2.1.3
   ATP + CoA + fa6 → PPi + AMP + fa6coa  (cytosol)

6. FACOAL170(anteiso), EC 6.2.1.3
   ATP + CoA + fa12 → PPi + AMP + fa12coa  (cytosol)

7. FACOAL170(ISO), EC 6.2.1.3
   ATP + CoA + fa11 → PPi + AMP + fa11coa  (cytosol)

8. fatty-acid-CoA ligase (decanoate transport via vectoral Co-A coupling), EC 6.2.1.3
   ATP [cytosol] + CoA [cytosol] + H+ [extracellular space] + Decanoate [extracellular space] → PPi [cytosol] + 2 H+ [cytosol] + AMP [cytosol] + Decanoyl-CoA [cytosol]

9. decanoyl-CoA hydrolase, EC 3.1.2.2
   H2O + Decanoyl-CoA → H+ + CoA + Decanoate  (cytosol)
   MetaNetX MNXR122908

10. fatty-acid--CoA ligase (decanoate), peroxisomal, EC 6.2.1.3
   ATP + CoA + Decanoate → PPi + H+ + AMP + Decanoyl-CoA  (cytosol)
   MetaNetX MNXR118203

11. fatty-acid-CoA ligase (dodecanoate transport via vectoral Co-A coupling), EC 6.2.1.3
   ATP [cytosol] + CoA [cytosol] + H+ [extracellular space] + ddca [extracellular space] → PPi [cytosol] + 2 H+ [cytosol] + AMP [cytosol] + Lauroyl-CoA [cytosol]

12. lauroyl-CoA hydrolase, EC 3.1.2.2
   H2O + Lauroyl-CoA → H+ + CoA + ddca  (cytosol)
   MetaNetX MNXR122907

13. acyl-coenzyme A ligase, EC 6.2.1.3
   ATP + CoA + ddca → PPi + H+ + AMP + Lauroyl-CoA  (cytosol)
   MetaNetX MNXR120051

14. fatty-acid-CoA ligase (tetradecanoate transport via vectoral Co-A coupling), EC 6.2.1.3
   ATP [cytosol] + CoA [cytosol] + H+ [extracellular space] + Myristic acid [extracellular space] → PPi [cytosol] + 2 H+ [cytosol] + AMP [cytosol] + Myristoyl-CoA [cytosol]

15. myristoyl-CoA hydrolase, EC 3.1.2.2
   H2O + Myristoyl-CoA → H+ + CoA + Myristic acid  (cytosol)
   MetaNetX MNXR122906

16. acyl-coenzyme A ligase, EC 6.2.1.3
   ATP + CoA + Myristic acid → PPi + H+ + AMP + Myristoyl-CoA  (cytosol)

17. fatty-acid-CoA ligase (tetradecenoate transport via vectoral Co-A coupling), EC 6.2.1.3
   ATP [cytosol] + CoA [cytosol] + H+ [extracellular space] + tetradecenoate [extracellular space] → PPi [cytosol] + H+ [cytosol] + AMP [cytosol] + Tetradecenoyl-CoA [cytosol]

18. fatty-acid-CoA ligase (hexadecanoate transport via vectoral Co-A coupling), EC 6.2.1.3
   ATP [cytosol] + CoA [cytosol] + H+ [extracellular space] + Palmitate [extracellular space] → PPi [cytosol] + 2 H+ [cytosol] + AMP [cytosol] + Palmitoyl-CoA [cytosol]

19. Palmitoyl-CoA hydrolase, EC 3.1.2.2
   H2O + Palmitoyl-CoA → H+ + CoA + Palmitate  (cytosol)
   KEGG R01274; MetaNetX MNXR99131

20. Palmitate:CoA ligase (AMP-forming), EC 6.2.1.3
   ATP + CoA + Palmitate → PPi + H+ + AMP + Palmitoyl-CoA  (cytosol)
   KEGG R01280; MetaNetX MNXR99153

21. fatty-acid-CoA ligase (hexadecenoate transport via vectoral Co-A coupling), EC 6.2.1.3
   ATP [cytosol] + CoA [cytosol] + H+ [extracellular space] + hexadecenoate [extracellular space] → PPi [cytosol] + H+ [cytosol] + AMP [cytosol] + Hexadecenoyl-CoA [cytosol]

22. fatty-acid-CoA ligase (octadecanoate transport via vectoral Co-A coupling), EC 6.2.1.3
   ATP [cytosol] + CoA [cytosol] + H+ [extracellular space] + ocdca [extracellular space] → PPi [cytosol] + 2 H+ [cytosol] + AMP [cytosol] + strcoa [cytosol]

23. Stearoyl-CoA hydrolase, EC 3.1.2.2
   H2O + strcoa → H+ + CoA + ocdca  (cytosol)
   KEGG R08174; MetaNetX MNXR99133

24. acyl-coenzyme A ligase, EC 6.2.1.3
   ATP + CoA + ocdca → PPi + H+ + AMP + strcoa  (cytosol)
   MetaNetX MNXR99164

25. fatty-acid-CoA ligase (octadecenoate transport via vectoral Co-A coupling), EC 6.2.1.3
   ATP [cytosol] + CoA [cytosol] + H+ [extracellular space] + octadecenoate [extracellular space] → PPi [cytosol] + H+ [cytosol] + AMP [cytosol] + Octadecenoyl-CoA [cytosol]

26. fatty-acid-CoA ligase (hexanoate transport via vectoral Co-A coupling), EC 6.2.1.3
   ATP [cytosol] + CoA [cytosol] + H+ [extracellular space] + Hexanoate [extracellular space] → PPi [cytosol] + 2 H+ [cytosol] + AMP [cytosol] + Hexanoyl-CoA [cytosol]

27. fatty-acid-CoA ligase (octanoate transport via vectoral Co-A coupling), EC 6.2.1.3
   ATP [cytosol] + CoA [cytosol] + H+ [extracellular space] + octanoate [extracellular space] → PPi [cytosol] + 2 H+ [cytosol] + AMP [cytosol] + Octanoyl-CoA [cytosol]

28. octanoyl-CoA ligase, EC 6.2.1.3
   ATP + CoA + octanoate → PPi + H+ + AMP + Octanoyl-CoA  (cytosol)
   MetaNetX MNXR99205

29. fatty-acid--CoA ligase (octadecynoate), EC 6.2.1.3
   ATP + CoA + octadecynoate → PPi + AMP + Octadecynoyl-CoA  (cytosol)

30. fatty-acid--CoA ligase (Iso-C16:1), EC 6.2.1.3
   ATP + CoA + Fatty acid (Iso-C16:1) ⇌ PPi + H+ + AMP + Iso-C16:1 CoA  (cytosol)

31. fatty-acid--CoA ligase (anteiso-C17:1), EC 6.2.1.3
   ATP + CoA + Fatty acid (Anteiso-C17:1) ⇌ PPi + H+ + AMP + Anteiso-C17:1 CoA  (cytosol)

32. fatty-acid--CoA ligase (Iso-C17:1), EC 6.2.1.3
   ATP + CoA + Fatty acid (Iso-C17:1) ⇌ PPi + H+ + AMP + Iso-C17:1 CoA  (cytosol)

33. fatty-acid--CoA ligase (Iso-C14:0), EC 6.2.1.3
   ATP + CoA + fa1 → PPi + AMP + Iso-C14:0 CoA  (cytosol)

34. fatty-acid--CoA ligase (anteiso-C15:0), EC 6.2.1.3
   ATP + CoA + fa4 → PPi + AMP + Anteiso-C15:0 CoA  (cytosol)

35. fatty-acid--CoA ligase (Iso-C15:0), EC 6.2.1.3
   ATP + CoA + fa3 → PPi + AMP + Iso-C15:0 CoA  (cytosol)

36. fatty-acid--CoA ligase (Iso-C16:0), EC 6.2.1.3
   ATP + CoA + fa6 → PPi + AMP + Iso-C16:0 CoA  (cytosol)

37. fatty-acid--CoA ligase (Iso-C17:0), EC 6.2.1.3
   ATP + CoA + fa11 → PPi + AMP + Iso-C17:0 CoA  (cytosol)

38. Icosanoyl-CoA hydrolase, EC 3.1.2.2
   H2O + Icosanoyl-CoA → 2 H+ + CoA + Arachidic acid  (cytosol)
   KEGG R08175; MetaNetX MNXR111749

39. Oleoyl-CoA hydrolase, EC 3.1.2.2
   H2O + Oleoyl-CoA → H+ + CoA + Oleate  (cytosol)
   KEGG R08176; MetaNetX MNXR111750

40. acyl coa transferase (c18:1(c9)), EC 6.2.1.3
   ATP + CoA + Oleate → PPi + H+ + AMP + cis-octadec-9-enoyl-coa  (cytosol)
   MetaNetX MNXR122919

41. Linoleoyl-CoA hydrolase, EC 3.1.2.2
   H2O + Linoleoyl-CoA → 2 H+ + CoA + Linoleate  (cytosol)
   KEGG R08177; MetaNetX MNXR99136

42. rxn11713, EC 3.1.2.2
   H2O + alpha-Linolenoyl-CoA → 2 H+ + CoA + Linolenate  (cytosol)
   KEGG R08178; MetaNetX MNXR99138

43. rxn11714, EC 3.1.2.2
   H2O + (5Z,8Z,11Z,14Z,17Z)-Icosapentaenoyl-CoA → 2 H+ + CoA + Eicosapentaenoic acid  (cytosol)
   KEGG R08179; MetaNetX MNXR111751

44. rxn11715, EC 3.1.2.2
   H2O + (4Z,7Z,10Z,13Z,16Z,19Z)-Docosahexaenoyl-CoA → 2 H+ + CoA + Docosahexaenoic acid  (cytosol)
   KEGG R08180; MetaNetX MNXR111752

45. rxn11716, EC 3.1.2.2
   H2O + gamma-Linolenoyl-CoA → 2 H+ + CoA + Gamolenic acid  (cytosol)
   KEGG R08181; MetaNetX MNXR111753

46. rxn11717, EC 3.1.2.2
   H2O + 8,11,14-Icosatrienoyl-CoA → 2 H+ + CoA + 8,11,14-Icosatrienoate  (cytosol)
   KEGG R08182; MetaNetX MNXR111754

47. rxn11718, EC 3.1.2.2
   H2O + Arachidonyl-CoA → 2 H+ + CoA + Arachidonate  (cytosol)
   KEGG R08183; MetaNetX MNXR111755

Subsystem: cutin biosynthesis